Vitamin B6 metabolism in Verminephrobacter eiseniae EF01-2
Subsystem of KBase model GCF_000015565.1, a genome-scale metabolic model of Verminephrobacter eiseniae EF01-2. It holds 7 reactions and 6 genes.
The model file names no subsystems; reactions are grouped by the subsystem or pathway that their identifiers have in BiGG, VMH, KEGG or MetaCyc, so a group may be only a fragment of its pathway.

1. pyridoxine 5'-phosphate synthase (rxn04070_c0), EC 2.6.99.2
   1-deoxy-D-xylulose5-phosphate + 3-Amino-2-oxopropyl phosphate => 2 H2O + Phosphate + H+ + Pyridoxine phosphate  (cytosol)
   Genes: VEIS_RS11485
   KEGG R05838

2. Pyridoxine 5-phosphate:oxygen oxidoreductase (deaminating) (rxn00209_c0), EC 1.4.3.5
   O2 + Pyridoxine phosphate => Pyridoxal phosphate + H2O2  (cytosol)
   Genes: pdxH [VEIS_RS12495]
   KEGG R00278

3. D-erythrose 4-phosphate:NAD+ oxidoreductase (rxn01331_c0), EC 1.2.1.72
   H2O + NAD + D-Erythrose4-phosphate => NADH + 2 H+ + 4-Phosphoerythronate  (cytosol)
   Genes: gap [VEIS_RS00945]
   KEGG R01825

4. Pyridoxamine-5'-phosphate:oxygen oxidoreductase (deaminating) (rxn00208_c0), EC 1.4.3.5
   H2O + O2 + Pyridoxamine phosphate => NH3 + Pyridoxal phosphate + H2O2  (cytosol)
   Genes: pdxH [VEIS_RS12495]
   KEGG R00277

5. NAD-dependent threonine 4-phosphate dehydrogenase (rxn03951_c0), EC 1.1.1.262
   NAD + 4-(Phosphonooxy)-threonine <=> NADH + H+ + 2-Amino-3-oxo-4-phosphonooxybutyrate  (cytosol)
   Genes: VEIS_RS13200 and pdxA [VEIS_RS19055]
   KEGG R05681

6. O-Phospho-4-hydroxy-L-threonine:2-oxoglutarate aminotransferase (rxn03445_c0), EC 2.6.1.52
   2-Oxoglutarate + 4-(Phosphonooxy)-threonine <=> L-Glutamate + 2-Oxo-3-hydroxy-4-phosphobutanoate  (cytosol)
   Genes: serC [VEIS_RS15155]
   KEGG R05085

7. Pyridoxal 5-phosphate synthase (rxn05144_c0)
   L-Glutamine + Glyceraldehyde3-phosphate + D-Ribulose5-phosphate => 3 H2O + Phosphate + Pyridoxal phosphate + L-Glutamate + H+  (cytosol)

Genes: VEIS_RS11485, gap, pdxH, VEIS_RS13200, pdxA, serC